Organism: Bos taurus
Category: Metabolite Pathway / Metabolic
Propagated by homology from SMP0022315

Summary
A triglyceride (TG, triacylglycerol, TAG, or triacylglyceride) is an ester derived from glycerol and three fatty acids. Triglycerides are the main constituents of body fat in humans and other animals, as well as vegetable fat. They are also present in the blood to enable the bidirectional transference of adipose fat and blood glucose from the liver, and are a major component of human skin oils. (Wikipedia) De novo biosynthesis of triglycerides is also known as the phosphatidic acid pathway, and it is mainly associated with the liver and adipose tissue. All membrane-localized enzymes are coloured dark green in the image. First, dihydroxyacetone phosphate (or glycerone phosphate) from glycolysis is used by the cytosolic enzyme glycerol-3-phosphate dehydrogenase [NAD(+)] to synthesize sn-glycerol 3-phosphate. Second, the mitochondrial outer membrane enzyme glycerol-3-phosphate acyltransferase esterifies an acyl-group to the sn-1 position of sn-glycerol 3-phosphate to form 1-acyl-sn-glycerol 3-phosphate (lysophosphatidic acid or LPA). The next three steps are localized to the endoplasmic reticulum membrane. The enzyme 1-acyl-sn-glycerol-3-phosphate acyltransferase converts LPA into phosphatidic acid (1,2-diacyl-sn-glycerol 3-phosphate) by esterifying an acyl-group to the sn-2 position of the glycerol backbone. Next, magnesium-dependent phosphatidate phosphatase catalyzes the conversion of phosphatidic acid into diacylglycerol. Last, the enzyme diacylglycerol O-acyltransferase synthesizes triacylglycerol from diacylglycerol and a fatty acyl-CoA.

Proteins
Glycerol-3-phosphate dehydrogenase [NAD(+)], cytoplasmic (GPD1, Q5EA88)

Metabolites
DG(18:1(9Z)/20:3(5Z,8Z,11Z)/0:0); Dihydroxyacetone phosphate; Glycerol 3-phosphate; LysoPA(18:1(9Z)/0:0); Meadoyl-CoA; NAD; NADH; Oleoyl-CoA; PA(18:1(9Z)/20:3(5Z,8Z,11Z)); TG(18:1(9Z)/20:3(5Z,8Z,11Z)/18:1(9Z))

Reactions among these elements
1. Dihydroxyacetone phosphate + NADH => Glycerol 3-phosphate + NAD; enzyme: Glycerol-3-phosphate dehydrogenase [NAD(+)], cytoplasmic (GPD1)
2. Oleoyl-CoA + Glycerol 3-phosphate => Coenzyme A + LysoPA(18:1(9Z)/0:0); enzyme: Glycerol-3-phosphate acyltransferase (GNPAT), glycerol-3-phosphate acyltransferase
3. LysoPA(18:1(9Z)/0:0) + Meadoyl-CoA => Coenzyme A + PA(18:1(9Z)/20:3(5Z,8Z,11Z)); enzyme: 1-Acyl-sn-glycerol-3-phosphate acyltransferase (AGPAT1)
4. PA(18:1(9Z)/20:3(5Z,8Z,11Z)) + Water => DG(18:1(9Z)/20:3(5Z,8Z,11Z)/0:0) + Phosphate; enzyme: Phosphatidate phosphatase
5. DG(18:1(9Z)/20:3(5Z,8Z,11Z)/0:0) + Oleoyl-CoA => TG(18:1(9Z)/20:3(5Z,8Z,11Z)/18:1(9Z)) + Coenzyme A; enzyme: Diacylglycerol O-acyltransferase

References
PMID 16305752, PMID 16276094, PMID 11860120, PMID 19393038, PMID 11827942, PMID 12077321

Pathway: De Novo Triacylglycerol Biosynthesis TG(18:1(9Z)/20:3(5Z,8Z,11Z)/18:1(9Z)) (SMP0155123)